A KEGG organism pathway
Organism: Methylovulum psychrotolerans (Prokaryotes > Bacteria > other Gammaproteobacteria > Methylovulum)
Projected from a reference pathway through KEGG orthologs, so not all of it need apply to this organism.

Reaction sequence 1:
1) Pyruvate => (S)-2-Acetolactate. (S)-2-Acetolactate + CO2 <=> 2 Pyruvate (R00226, EC 2.2.1.6). Catalysed by acetolactate synthase I/II/III large subunit: ilvB (CEK71_09305); acetolactate synthase I/III small subunit: CEK71_09310.
2) (S)-2-Acetolactate <=> 3-Hydroxy-3-methyl-2-oxobutanoic acid (R05071, EC 1.1.1.86). Catalysed by ketol-acid reductoisomerase: CEK71_09315.
3) 3-Hydroxy-3-methyl-2-oxobutanoic acid => (R)-2,3-Dihydroxy-3-methylbutanoate. (R)-2,3-Dihydroxy-3-methylbutanoate + NADP+ <=> 3-Hydroxy-3-methyl-2-oxobutanoic acid + NADPH + H+ (R04440, EC 1.1.1.86). Catalysed by ketol-acid reductoisomerase: CEK71_09315.
* Alternative to steps 2-3: (S)-2-Acetolactate => (R)-2,3-Dihydroxy-3-methylbutanoate. (R)-2,3-Dihydroxy-3-methylbutanoate + NADP+ <=> (S)-2-Acetolactate + NADPH + H+ (R04439, EC 1.1.1.86). Catalysed by ketol-acid reductoisomerase: CEK71_09315.
4) (R)-2,3-Dihydroxy-3-methylbutanoate => 3-Methyl-2-oxobutanoic acid. (R)-2,3-Dihydroxy-3-methylbutanoate <=> 3-Methyl-2-oxobutanoic acid + H2O (R04441, EC 4.2.1.9). Catalysed by dihydroxy-acid dehydratase: ilvD (CEK71_11670).
5) 3-Methyl-2-oxobutanoic acid <=> L-Valine. L-Valine + 2-Oxoglutarate <=> 3-Methyl-2-oxobutanoic acid + L-Glutamate (R01214, EC 2.6.1.42). Catalysed by branched-chain amino acid aminotransferase: CEK71_13335.
6) New starting compound: 2-Oxobutanoate => (S)-2-Aceto-2-hydroxybutanoate. Pyruvate + 2-Oxobutanoate <=> (S)-2-Aceto-2-hydroxybutanoate + CO2 (R08648, EC 2.2.1.6). Catalysed by acetolactate synthase I/II/III large subunit: ilvB; acetolactate synthase I/III small subunit: CEK71_09310.
7) (S)-2-Aceto-2-hydroxybutanoate <=> (R)-3-Hydroxy-3-methyl-2-oxopentanoate (R05069, EC 1.1.1.86). Catalysed by ketol-acid reductoisomerase: CEK71_09315.
8) (R)-3-Hydroxy-3-methyl-2-oxopentanoate => (R)-2,3-Dihydroxy-3-methylpentanoate. (R)-2,3-Dihydroxy-3-methylpentanoate + NADP+ <=> (R)-3-Hydroxy-3-methyl-2-oxopentanoate + NADPH + H+ (R05068, EC 1.1.1.86). Catalysed by ketol-acid reductoisomerase: CEK71_09315.
9) (R)-2,3-Dihydroxy-3-methylpentanoate => (S)-3-Methyl-2-oxopentanoic acid. (R)-2,3-Dihydroxy-3-methylpentanoate <=> (S)-3-Methyl-2-oxopentanoic acid + H2O (R05070, EC 4.2.1.9). Catalysed by dihydroxy-acid dehydratase: ilvD.
10) (S)-3-Methyl-2-oxopentanoic acid <=> L-Isoleucine. L-Isoleucine + 2-Oxoglutarate <=> (S)-3-Methyl-2-oxopentanoic acid + L-Glutamate (R02199, EC 2.6.1.42). Catalysed by branched-chain amino acid aminotransferase: CEK71_13335.

Reaction sequence 2:
1) L-Glutamate => N-Acetyl-L-glutamate. Acetyl-CoA + L-Glutamate <=> CoA + N-Acetyl-L-glutamate (R00259, EC 2.3.1.1). Catalysed by glutamate N-acetyltransferase / amino-acid N-acetyltransferase: CEK71_05385; amino-acid N-acetyltransferase: CEK71_13845.
2) N-Acetyl-L-glutamate => N-Acetyl-L-glutamate 5-phosphate. ATP + N-Acetyl-L-glutamate <=> ADP + N-Acetyl-L-glutamate 5-phosphate (R02649, EC 2.7.2.8). Catalysed by acetylglutamate kinase: argB (CEK71_02060).
3) N-Acetyl-L-glutamate 5-phosphate => N-Acetyl-L-glutamate 5-semialdehyde. N-Acetyl-L-glutamate 5-semialdehyde + Orthophosphate + NADP+ <=> N-Acetyl-L-glutamate 5-phosphate + NADPH + H+ (R03443, EC 1.2.1.38). Catalysed by N-acetyl-gamma-glutamyl-phosphate reductase: CEK71_07355.
4) N-Acetyl-L-glutamate 5-semialdehyde => N-Acetylornithine. N-Acetylornithine + 2-Oxoglutarate <=> N-Acetyl-L-glutamate 5-semialdehyde + L-Glutamate (R02283, EC 2.6.1.11). Catalysed by acetylornithine/N-succinyldiaminopimelate aminotransferase: CEK71_20470.
5) N-Acetylornithine => L-Ornithine. N-Acetylornithine + L-Glutamate <=> L-Ornithine + N-Acetyl-L-glutamate (R02282, EC 2.3.1.35). Catalysed by glutamate N-acetyltransferase / amino-acid N-acetyltransferase: CEK71_05385.

Reaction sequence 3:
1) Oxaloacetate + Acetyl-CoA => Citrate. Citrate + CoA <=> Acetyl-CoA + H2O + Oxaloacetate (R00351, EC 2.3.3.1). Catalysed by citrate synthase: gltA (CEK71_12305).
2) Citrate => Isocitrate. Citrate <=> cis-Aconitate + H2O (R01325, EC 4.2.1.3). Catalysed by aconitate hydratase 2 / 2-methylisocitrate dehydratase: acnB (CEK71_09165). Then: Isocitrate <=> cis-Aconitate + H2O (R01900, EC 4.2.1.3). Catalysed by aconitate hydratase 2 / 2-methylisocitrate dehydratase: acnB. Alternatively: Citrate <=> Isocitrate (R01324, EC 4.2.1.3). Catalysed by aconitate hydratase 2 / 2-methylisocitrate dehydratase: acnB.
3) Isocitrate => 2-Oxoglutarate. Isocitrate + NAD+ <=> 2-Oxoglutarate + CO2 + NADH + H+ (R00709, EC 1.1.1.41). Catalysed by isocitrate dehydrogenase (NAD+): CEK71_20855.

Reaction sequence 4:
1) 3-Methyl-2-oxobutanoic acid + Acetyl-CoA => alpha-Isopropylmalate. alpha-Isopropylmalate + CoA <=> Acetyl-CoA + 3-Methyl-2-oxobutanoic acid + H2O (R01213, EC 2.3.3.13). Catalysed by 2-isopropylmalate synthase: leuA (CEK71_01040), CEK71_02140.
2) alpha-Isopropylmalate => (2R,3S)-3-Isopropylmalate. alpha-Isopropylmalate <=> 2-Isopropylmaleate + H2O (R03968, EC 4.2.1.33). Catalysed by 3-isopropylmalate/(R)-2-methylmalate dehydratase large subunit: leuC (CEK71_02570); 3-isopropylmalate/(R)-2-methylmalate dehydratase small subunit: leuD (CEK71_02560). Then: (2R,3S)-3-Isopropylmalate <=> 2-Isopropylmaleate + H2O (R04001, EC 4.2.1.33). Catalysed by 3-isopropylmalate/(R)-2-methylmalate dehydratase large subunit: leuC; 3-isopropylmalate/(R)-2-methylmalate dehydratase small subunit: leuD.
3) (2R,3S)-3-Isopropylmalate => 4-Methyl-2-oxopentanoate. (2R,3S)-3-Isopropylmalate + NAD+ <=> (2S)-2-Isopropyl-3-oxosuccinate + NADH + H+ (R04426, EC 1.1.1.85). Catalysed by 3-isopropylmalate dehydrogenase: leuB (CEK71_02555). Then: 4-Methyl-2-oxopentanoate + CO2 <=> (2S)-2-Isopropyl-3-oxosuccinate (R01652). Non-enzymatic.

Reaction sequence 5:
1) Pyruvate + Thiamin diphosphate => 2-(alpha-Hydroxyethyl)thiamine diphosphate. Pyruvate + Thiamin diphosphate <=> 2-(alpha-Hydroxyethyl)thiamine diphosphate + CO2 (R00014, EC 1.2.4.1, 2.2.1.6). Catalysed by pyruvate dehydrogenase E1 component: aceE (CEK71_07005); acetolactate synthase I/II/III large subunit: ilvB; acetolactate synthase I/III small subunit: CEK71_09310.
2) 2-(alpha-Hydroxyethyl)thiamine diphosphate + Enzyme N6-(lipoyl)lysine <=> [Dihydrolipoyllysine-residue acetyltransferase] S-acetyldihydrolipoyllysine + Thiamin diphosphate (R03270, EC 1.2.4.1). Catalysed by pyruvate dehydrogenase E1 component: aceE.
3) [Dihydrolipoyllysine-residue acetyltransferase] S-acetyldihydrolipoyllysine => Acetyl-CoA + Enzyme N6-(dihydrolipoyl)lysine. Acetyl-CoA + Enzyme N6-(dihydrolipoyl)lysine <=> CoA + [Dihydrolipoyllysine-residue acetyltransferase] S-acetyldihydrolipoyllysine (R02569, EC 2.3.1.12). Catalysed by pyruvate dehydrogenase E2 component (dihydrolipoyllysine-residue acetyltransferase): aceF (CEK71_07000).
* Alternative to steps 1-3: Pyruvate => Acetyl-CoA. Pyruvate + CoA + NAD+ <=> Acetyl-CoA + CO2 + NADH + H+ (R00209, EC 1.2.1.104). Catalysed by pyruvate dehydrogenase E1 component: aceE; dihydrolipoyl dehydrogenase: lpdA (CEK71_03210), lpdA (CEK71_06995); pyruvate dehydrogenase E2 component (dihydrolipoyllysine-residue acetyltransferase): aceF. Alternatively: 2 Reduced ferredoxin + Acetyl-CoA + CO2 + 2 H+ <=> 2 Oxidized ferredoxin + Pyruvate + CoA (R01196, EC 1.2.7.1). Catalysed by pyruvate-ferredoxin/flavodoxin oxidoreductase: nifJ (CEK71_06405). Alternatively: Pyruvate + CoA + Oxidized flavodoxin <=> Acetyl-CoA + CO2 + Reduced flavodoxin (R10866, EC 1.2.8.1). Catalysed by pyruvate-ferredoxin/flavodoxin oxidoreductase: nifJ.
4) Enzyme N6-(dihydrolipoyl)lysine => Enzyme N6-(lipoyl)lysine. Enzyme N6-(dihydrolipoyl)lysine + NAD+ <=> Enzyme N6-(lipoyl)lysine + NADH + H+ (R07618, EC 1.8.1.4). Catalysed by dihydrolipoyl dehydrogenase: lpdA.

Reaction sequence 6 (genes listed for only part of it):
1) L-Aspartate => 4-Phospho-L-aspartate. ATP + L-Aspartate <=> ADP + 4-Phospho-L-aspartate (R00480, EC 2.7.2.4). Catalysed by aspartate kinase: CEK71_14545.
2) 4-Phospho-L-aspartate => L-Aspartate 4-semialdehyde. L-Aspartate 4-semialdehyde + Orthophosphate + NADP+ <=> 4-Phospho-L-aspartate + NADPH + H+ (R02291, EC 1.2.1.11). Catalysed by aspartate-semialdehyde dehydrogenase: CEK71_02550.
3) L-Aspartate 4-semialdehyde => L-2,4-Diaminobutanoate. L-Glutamate + L-Aspartate 4-semialdehyde <=> 2-Oxoglutarate + L-2,4-Diaminobutanoate (R06977, EC 2.6.1.76). Catalysed by diaminobutyrate-2-oxoglutarate transaminase: CEK71_01160.
4) L-2,4-Diaminobutanoate => N(gamma)-Acetyldiaminobutyrate. Reaction R06978. No gene is listed for this step.
5) N(gamma)-Acetyldiaminobutyrate => Ectoine. Reaction R06979. No gene is listed for this step.

Reaction sequence 7 (genes listed for only part of it):
1) Pyruvate => (R)-2-Methylmalate. Reaction R07399. No gene is listed for this step.
2) (R)-2-Methylmalate => 2-Methylmaleate. (R)-2-Methylmalate <=> 2-Methylmaleate + H2O (R03896, EC 4.2.1.35). Catalysed by 3-isopropylmalate/(R)-2-methylmalate dehydratase large subunit: leuC; 3-isopropylmalate/(R)-2-methylmalate dehydratase small subunit: leuD.
3) 2-Methylmaleate => D-erythro-3-Methylmalate. 2-Methylmaleate + H2O <=> D-erythro-3-Methylmalate (R03898, EC 4.2.1.35). Catalysed by 3-isopropylmalate/(R)-2-methylmalate dehydratase large subunit: leuC; 3-isopropylmalate/(R)-2-methylmalate dehydratase small subunit: leuD.
4) D-erythro-3-Methylmalate => 2-Oxobutanoate. 2-Oxobutanoate + CO2 + NADH + H+ <=> D-erythro-3-Methylmalate + NAD+ (R00994, EC 1.1.1.85). Catalysed by 3-isopropylmalate dehydrogenase: leuB.

Further reactions:
* Links 2-Oxoglutarate + L-Phenylalanine and L-Glutamate + Phenylpyruvate. L-Phenylalanine + 2-Oxoglutarate <=> Phenylpyruvate + L-Glutamate (R00694, EC 2.6.1.1). Catalysed by aspartate aminotransferase: CEK71_05565.
* Links 2-Oxoglutarate + L-Tyrosine and L-Glutamate + 3-(4-Hydroxyphenyl)pyruvate. L-Tyrosine + 2-Oxoglutarate <=> 3-(4-Hydroxyphenyl)pyruvate + L-Glutamate (R00734, EC 2.6.1.1). Catalysed by aspartate aminotransferase: CEK71_05565.
* 2-Oxoglutarate => Succinyl-CoA. 2-Oxoglutarate + CoA + NAD+ <=> Succinyl-CoA + CO2 + NADH + H+ (R08549, EC 1.2.1.105). Catalysed by 2-oxoglutarate dehydrogenase E1 component: CEK71_03220; dihydrolipoyl dehydrogenase: lpdA; 2-oxoglutarate dehydrogenase E2 component (dihydrolipoamide succinyltransferase): CEK71_03215.
* 2-Oxoadipate => Glutaryl-CoA. 2-Oxoadipate + CoA + NAD+ <=> Glutaryl-CoA + CO2 + NADH + H+ (R01933, EC 1.2.1.-). Catalysed by dihydrolipoyl dehydrogenase: lpdA; 2-oxoglutarate dehydrogenase E2 component (dihydrolipoamide succinyltransferase): CEK71_03215.
* 3-Methyl-2-oxobutanoic acid => 2-Methylpropanoyl-CoA. 3-Methyl-2-oxobutanoic acid + CoA + NAD+ <=> 2-Methylpropanoyl-CoA + CO2 + NADH + H+ (R01210, EC 1.2.1.25). Catalysed by dihydrolipoyl dehydrogenase: lpdA.
* 2-Oxobutanoate <=> (S)-2-Aminobutanoate. (S)-2-Aminobutanoate + 2-Oxoglutarate <=> 2-Oxobutanoate + L-Glutamate (R10991, EC 2.6.1.42). Catalysed by branched-chain amino acid aminotransferase: CEK71_13335.
* (S)-3-Methyl-2-oxopentanoic acid => (S)-2-Methylbutanoyl-CoA. (S)-3-Methyl-2-oxopentanoic acid + CoA + NAD+ <=> (S)-2-Methylbutanoyl-CoA + CO2 + NADH + H+ (R03171, EC 1.2.1.25). Catalysed by dihydrolipoyl dehydrogenase: lpdA.
* Oxaloacetate <=> L-Aspartate. L-Aspartate + 2-Oxoglutarate <=> Oxaloacetate + L-Glutamate (R00355, EC 2.6.1.1). Catalysed by aspartate aminotransferase: CEK71_05565.
* alpha-Isopropylmalate => (2R,3S)-3-Isopropylmalate. (2R,3S)-3-Isopropylmalate <=> alpha-Isopropylmalate (R10170, EC 4.2.1.33). Catalysed by 3-isopropylmalate/(R)-2-methylmalate dehydratase large subunit: leuC; 3-isopropylmalate/(R)-2-methylmalate dehydratase small subunit: leuD.
* (2R,3S)-3-Isopropylmalate => 4-Methyl-2-oxopentanoate. (2R,3S)-3-Isopropylmalate + NAD+ <=> 4-Methyl-2-oxopentanoate + CO2 + NADH + H+ (R10052, EC 1.1.1.85). Catalysed by 3-isopropylmalate dehydrogenase: leuB.
* 4-Methyl-2-oxopentanoate <=> L-Leucine. L-Leucine + 2-Oxoglutarate <=> 4-Methyl-2-oxopentanoate + L-Glutamate (R01090, EC 2.6.1.42). Catalysed by branched-chain amino acid aminotransferase: CEK71_13335.
* 4-Methyl-2-oxopentanoate => 3-Methylbutanoyl-CoA. 4-Methyl-2-oxopentanoate + CoA + NAD+ <=> 3-Methylbutanoyl-CoA + CO2 + NADH + H+ (R01651, EC 1.2.1.25). Catalysed by dihydrolipoyl dehydrogenase: lpdA.
* L-Alanine <=> Pyruvate. L-Alanine + Glyoxylate <=> Pyruvate + Glycine (R00369, EC 2.6.1.44). Catalysed by alanine-glyoxylate transaminase / serine-glyoxylate transaminase / serine-pyruvate transaminase: CEK71_18030.
* 2-(2'-Methylthio)ethylmalic acid <=> 3-(2'-Methylthio)ethylmalic acid (R08620, EC 4.2.1.170). Catalysed by 3-isopropylmalate/(R)-2-methylmalate dehydratase large subunit: leuC.
* Links 2-Oxo-5-methylthiopentanoic acid and Homomethionine. 2-Oxo-5-methylthiopentanoic acid + L-Amino acid <=> Homomethionine + 2-Oxo acid (R08622, EC 2.6.1.-). Catalysed by branched-chain amino acid aminotransferase: CEK71_13335.
* 2-(3'-Methylthio)propylmalic acid <=> 3-(3'-Methylthio)propylmalic acid (R08624, EC 4.2.1.170). Catalysed by 3-isopropylmalate/(R)-2-methylmalate dehydratase large subunit: leuC.
* Links 2-Oxo-6-methylthiohexanoic acid and Dihomomethionine. 2-Oxo-6-methylthiohexanoic acid + L-Amino acid <=> Dihomomethionine + 2-Oxo acid (R08626, EC 2.6.1.-). Catalysed by branched-chain amino acid aminotransferase: CEK71_13335.
* 2-(4'-Methylthio)butylmalic acid <=> 3-(4'-Methylthio)butylmalic acid (R08628, EC 4.2.1.170). Catalysed by 3-isopropylmalate/(R)-2-methylmalate dehydratase large subunit: leuC.
* 2-(5'-Methylthio)pentylmalic acid <=> 3-(5'-Methylthio)pentylmalic acid (R08634, EC 4.2.1.170). Catalysed by 3-isopropylmalate/(R)-2-methylmalate dehydratase large subunit: leuC.
* 2-(6'-Methylthio)hexylmalic acid <=> 3-(6'-Methylthio)hexylmalic acid (R08641, EC 4.2.1.170). Catalysed by 3-isopropylmalate/(R)-2-methylmalate dehydratase large subunit: leuC.
* 2-(7'-Methylthio)heptylmalic acid <=> 3-(7'-Methylthio)heptylmalic acid (R08645, EC 4.2.1.170). Catalysed by 3-isopropylmalate/(R)-2-methylmalate dehydratase large subunit: leuC.

Name of this pathway: 2-Oxocarboxylic acid metabolism - Methylovulum psychrotolerans
KEGG pathway mpsy01210
Class: Pathway map

2-Oxocarboxylic acids, also called 2-oxo acids and alpha-keto acids, are the most elementary set of metabolites that includes pyruvate (2-oxopropanoate), 2-oxobutanoate, oxaloacetate (2-oxosuccinate) and 2-oxoglutarate. This diagram illustrates the architecture of chain extension and modification reaction modules for 2-oxocarboxylic acids. The chain extension module RM001 is a tricarboxylic pathway where acetyl-CoA derived carbon is used to extend the chain length by one. The chain modification modules RM002 (including RM032) and RM033, together with a reductive amination step (RC00006 or RC00036), generate basic and branched-chain amino acids, respectively. The modification module RM030 is used in the biosynthesis of glucosinolates, a class of plant secondary metabolites, for conversion to oxime followed by addition of thio-glucose moiety. Furthermore, the chain extension from 2-oxoadipate to 2-oxosuberate is followed by coenzyme B biosynthesis in methonogenic archaea.

Modules complete in this genome:
* Valine/isoleucine biosynthesis, pyruvate => valine / 2-oxobutanoate => isoleucine (M00019)
* Ornithine biosynthesis, glutamate => ornithine (M00028)
* Citrate cycle, first carbon oxidation, oxaloacetate => 2-oxoglutarate (M00010)
* Citrate cycle, second carbon oxidation, 2-oxoglutarate => oxaloacetate (M00011)
* Leucine biosynthesis, 2-oxoisovalerate => 2-oxoisocaproate (M00432)
* Pyruvate oxidation, pyruvate => acetyl-CoA (M00307)

Related pathways:
* Citrate cycle (TCA cycle); Arginine biosynthesis; Alanine, aspartate and glutamate metabolism; Glycine, serine and threonine metabolism; Cysteine and methionine metabolism; Valine, leucine and isoleucine biosynthesis; Lysine biosynthesis; Lysine degradation; Pyruvate metabolism; Propanoate metabolism; Methane metabolism
